One subsystem of RA10 (SystemsBioinformatics/pub-data), a genome-scale metabolic model of Pseudomonas putida KT2440: 7 reactions and 7 genes.

- D-glyceraldehyde 3-phosphate + H+ + pyruvate -> CO2 + 1-deoxy-D-xylulose 5-phosphate in the system. 1-deoxy-D-xylulose 5-phosphate synthase;1-deoxyxylulose-5-phosphate synthase;1-deoxy-D-xylulose-5-phosphate synthase (EC 2.2.1.7), encoded by PP_0527.
- 3-amino-1-hydroxyacetone 1-phosphate + 1-deoxy-D-xylulose 5-phosphate -> H+ + pyridoxine 5'-phosphate + phosphate + 2 H2O in the system. pyridoxine 5'-phosphate synthase (EC 2.6.99.2), encoded by PP_1436.
- oxygen + pyridoxine 5'-phosphate -> hydrogen peroxide + pyridoxal 5'-phosphate in the system. pyridoxine 5'-phosphate oxidase I;pyridoxine 5'-phosphate oxidase II;pyridoxine-5'-phosphate oxidase (EC 1.4.3.5), encoded by PP_1129.
- D-erythrose 4-phosphate + NAD+ + H2O -> 4-phospho-D-erythronate + NADH + 2 H+ in the system. D-erythrose-4-phosphate dehydrogenase (EC 1.2.1.72), encoded by PP_4964.
- 4-phospho-D-erythronate + NAD+ -> (3R)-3-hydroxy-2-oxo-4 phosphonooxybutanoate + NADH + H+ in the system. erythronate-4-phosphate dehydrogenase (EC 1.1.1.290), encoded by PP_2117.
- (3R)-3-hydroxy-2-oxo-4 phosphonooxybutanoate + L-glutamate <-> 2-oxoglutarate + 4-phospho-hydroxy-L-threonine in the system. phosphohydroxythreonine aminotransferase;phosphoserine aminotransferase (EC 2.6.1.52), encoded by PP_1768.
- 4-phospho-hydroxy-L-threonine + NAD+ <-> (2S)-2-amino-3-oxo-4-phosphonooxybutanoate + NADH + H+ in the system. 4-hydroxythreonine-4-phosphate dehydrogenase, encoded by PP_0402. PMID 10225425, 12896974.

Genes: PP_0527, PP_4964, PP_1436, PP_2117, PP_0402, PP_1768, PP_1129

Subsystem: pyridoxal 5'-phosphate biosynthesis I